panAcinetobacter_radioresistens (opencobra/cobratoolbox): Cell wall biosynthesis
Organism: an organism or community that the file does not name
34 reactions and 20 genes.

1. R07384
   CMP + 2 proton + Plasmenylethanolamine ⇌ 1-Alkenyl-2-acylglycerol + CDP-ethanolamine(1-)  (cytosol)
   Genes: g.31202.CDS.1787

2. Ethanolamine ammonia-lyase, EC 4.3.1.7
   Ethanolamine → Acetaldehyde + Ammonium  (cytosol)
   Genes: g.31202.CDS.2626 or g.31202.CDS.2761 or g.31202.CDS.742

3. Ethanolamine phosphorylase
   Ethanolamine + hydrogenphosphate → (2-Aminoethyl)phosphonate + Hydrogen peroxide  (cytosol)
   Genes: g.31202.CDS.313

4. glucosamine-1-phosphate N-acetyltransferase, EC 2.3.1.157, 2.3.1.4
   Acetyl-CoA + D-Glucosamine 1-phosphate → N-Acetyl-D-glucosamine 1-phosphate + Coenzyme A + proton  (cytosol)
   Genes: 1217674.3.peg.1680

5. glutamine synthetase (uaaAgld), EC 6.3.1.2
   ATP + Ammonium + Undecaprenyl-diphospho-N-acetylmuramoyl-(N-acetylglucosamine)-L-alanyl-D-glutamyl-L-lysyl-D-alanyl-D-alanine → ADP + proton + hydrogenphosphate + Undecaprenyl-diphospho-N-acetylmuramoyl-(N-acetylglucosamine)-L-alanyl-D-glutaminyl-L-lysyl-D-alanyl-D-alanine  (cytosol)
   Genes: g.31202.CDS.686

6. Hexadecanoyl(palmitoyl)-glycerol-3-phosphate O-acyltransferase
   Glycerol 3-phosphate + fa6coa,Iso-C16:0 CoA Isohexadecanoyl-CoA ⇌ 1-hexadecanoyl-sn-glycerol 3-phosphate + Coenzyme A  (cytosol)
   Genes: g.31202.CDS.2518

7. phosphoglucosamine mutase, EC 5.4.2.10
   D-Glucosamine 1-phosphate ⇌ D-Glucosamine 6-phosphate  (cytosol)
   Genes: 1217674.3.peg.1737

8. Polyglycerol-phosphate alpha-glucosyltransferase
   Prenol-45n teichoic acid + 45 UDPglucose ⇌ 45 proton + Prenol-45n teichoic acid-glucose substituted + 45 UDP  (cytosol)
   Genes: g.31202.CDS.1344

9. Stearoyl-glycerol-3-phosphate O-acyltransferase
   Glycerol 3-phosphate + Stearoyl-CoA (n-C18:0CoA) → 1-octadecanoyl-sn-glycerol 3-phosphate + Coenzyme A  (cytosol)
   Genes: g.31202.CDS.2518

10. Tetradecanoyl-CoA(myristoyl)-glycerol-3-phosphate O-acyltransferase
   Glycerol 3-phosphate + Tetradecanoyl-CoA (n-C14:0CoA) ⇌ 1-tetradecanoyl-sn-glycerol 3-phosphate + Coenzyme A  (cytosol)
   Genes: g.31202.CDS.2518

11. DTDP-4-Dehydrorhamnose 3, 5-Epimerase, EC 5.1.3.13
   dTDP-4-dehydro-6-deoxy-alpha-D-glucose(2-) → dTDP-4-dehydro-6-deoxy-L-mannose(2-)  (cytosol)
   Genes: unknown gene

12. Myristoyl-lipoteichoic acid synthesis n=24 linked glucose substituted
   Myristoyllipoteichoic acid (n=24), linked, unsubstituted + 24 UDPglucose ⇌ 24 proton + Myristoyllipoteichoic acid (n=24), linked, glucose substituted + 24 UDP  (cytosol)
   Genes: g.31202.CDS.1344

13. Palmitoyl-lipoteichoic acid synthesis n=24 linked glucose substituted
   Palmitoyllipoteichoic acid (n=24), linked, unsubstituted + 24 UDPglucose ⇌ 24 proton + Palmitoyllipoteichoic acid (n=24), linked, glucose substituted + 24 UDP  (cytosol)
   Genes: g.31202.CDS.1344

14. Stearoyl-lipoteichoic acsd synthesis n=24 linked glucose substituted
   Stearoyllipoteichoic acid (n=24), linked, unsubstituted + 24 UDPglucose ⇌ 24 proton + Stearoyllipoteichoic acid (n=24), linked, glucose substituted + 24 UDP  (cytosol)
   Genes: g.31202.CDS.1344

15. Anteisopentadecanoyl-lipoteichoic acid synthesis n=24 linked glucose substituted
   Anteisopentadecanoyllipoteichoic acid (n=24), linked, unsubstituted + 24 UDPglucose ⇌ Anteisopentadecanoyllipoteichoic acid (n=24), linked, glucose substituted + 24 proton + 24 UDP  (cytosol)
   Genes: g.31202.CDS.1344

16. Anteisoheptadecanoyl-lipoteichoic acid synthesis n=24 linked glucose substituted
   Anteisoheptadecanoyllipoteichoic acid (n=24), linked, unsubstituted + 24 UDPglucose ⇌ Anteisoheptadecanoyllipoteichoic acid (n=24), linked, glucose substituted + 24 proton + 24 UDP  (cytosol)
   Genes: g.31202.CDS.1344

17. Isotetradecanoyl-lipoteichoic acid synthesis n=24 linked glucose substituted
   Isotetradecanoyllipoteichoic acid (n=24), linked, unsubstituted + 24 UDPglucose ⇌ 24 proton + Isotetradecanoyllipoteichoic acid (n=24), linked, glucose substituted + 24 UDP  (cytosol)
   Genes: g.31202.CDS.1344

18. Isopentadecanoyl-lipoteichoic acid synthesis n=24 linked glucose substituted
   Isopentadecanoyllipoteichoic acid (n=24), linked, unsubstituted + 24 UDPglucose ⇌ 24 proton + Isopentadecanoyllipoteichoic acid (n=24), linked, glucose substituted + 24 UDP  (cytosol)
   Genes: g.31202.CDS.1344

19. Isohexadecanoyl-lipoteichoic acid synthesis n=24 linked glucose substituted
   Isohexadecanoyllipoteichoic acid (n=24), linked, unsubstituted + 24 UDPglucose ⇌ 24 proton + Isohexadecanoyllipoteichoic acid (n=24), linked, glucose substituted + 24 UDP  (cytosol)
   Genes: g.31202.CDS.1344

20. Isoheptadecanoyl-lipoteichoic acid synthesis n=24 linked glucose substituted
   Isoheptadecanoyllipoteichoic acid (n=24), linked, unsubstituted + 24 UDPglucose ⇌ 24 proton + Isoheptadecanoyllipoteichoic acid (n=24), linked, glucose substituted + 24 UDP  (cytosol)
   Genes: g.31202.CDS.1344

21. UDP-N-acetylenolpyruvoylglucosamine reductase, EC 1.3.1.98
   proton + Nicotinamide adenine dinucleotide phosphate - reduced + UDP-N-acetyl-3-O-(1-carboxyvinyl)-D-glucosamine → Nicotinamide adenine dinucleotide phosphate + UDP-N-acetylmuramate  (cytosol)
   Genes: g.31202.CDS.2779

22. UDP-N-acetylmuramoyl-L-alanine synthetase, EC 6.3.2.8
   L-alanine + ATP + UDP-N-acetylmuramate → ADP + proton + hydrogenphosphate + UDP-N-acetylmuramoyl-L-alanine  (cytosol)
   Genes: g.31202.CDS.1547

23. UDP-N-acetylmuramoyl-L-alanyl-D-glutamate synthetase, EC 6.3.2.9
   ATP + D-Glutamate + UDP-N-acetylmuramoyl-L-alanine → ADP + proton + hydrogenphosphate + UDP-N-acetylmuramoyl-L-alanyl-D-glutamate  (cytosol)
   Genes: g.31202.CDS.1266

24. UDP-N-acetylmuramoyl-L-alanyl-D-glutamyl-meso-2,6-diaminopimelate synthetase, EC 6.3.2.13
   meso-2,6-Diaminoheptanedioate + ATP + UDP-N-acetylmuramoyl-L-alanyl-D-glutamate → ADP + proton + hydrogenphosphate + UDP-N-acetylmuramoyl-L-alanyl-D-gamma-glutamyl-meso-2,6-diaminopimelate  (cytosol)
   Genes: g.31202.CDS.1678

25. UDP-N-acetylmuramoyl-L-alanyl-D-glutamyl-meso-2,6-diaminopimeloyl-D-alanyl-D-alanine synthetase, EC 6.3.2.10
   D-Alanyl-D-alanine + ATP + UDP-N-acetylmuramoyl-L-alanyl-D-gamma-glutamyl-meso-2,6-diaminopimelate → ADP + proton + hydrogenphosphate + UDP-N-acetylmuramoyl-L-alanyl-D-glutamyl-meso-2,6-diaminopimeloyl-D-alanyl-D-alanine  (cytosol)
   Genes: g.31202.CDS.1813

26. phospho-N-acetylmuramoyl-pentapeptide-transferase (meso-2,6-diaminopimelate), EC 2.7.8.13
   Undecaprenyl phosphate + UDP-N-acetylmuramoyl-L-alanyl-D-glutamyl-meso-2,6-diaminopimeloyl-D-alanyl-D-alanine → Undecaprenyl-diphospho-N-acetylmuramoyl-L-alanyl-D-glutamyl-meso-2,6-diaminopimeloyl-D-alanyl-D-alanine + UMP  (cytosol)
   Genes: g.31202.CDS.1787

27. UDP-N-acetylglucosamine-N-acetylmuramyl-(pentapeptide)pyrophosphoryl-undecaprenol N-acetylglucosamine transferase, EC 2.4.1.227
   UDP-N-acetyl-alpha-D-glucosamine(2-) + Undecaprenyl-diphospho-N-acetylmuramoyl-L-alanyl-D-glutamyl-meso-2,6-diaminopimeloyl-D-alanyl-D-alanine → proton + Undecaprenyl-diphospho-N-acetylmuramoyl-(N-acetylglucosamine)-L-ala-D-glu-meso-2,6-diaminopimeloyl-D-ala-D-ala + UDP  (cytosol)
   Genes: g.31202.CDS.931

28. glutamine synthetase (uaagmda), EC 6.3.1.2
   ATP + Ammonium + Undecaprenyl-diphospho-N-acetylmuramoyl-(N-acetylglucosamine)-L-ala-D-glu-meso-2,6-diaminopimeloyl-D-ala-D-ala → ADP + proton + hydrogenphosphate + Undecaprenyl-diphospho-N-acetylmuramoyl-(N-acetylglucosamine)-L-alanyl-D-glutaminyl-meso-2,6-diaminopimeloyl-D-alanyl-D-alanine  (cytosol)
   Genes: g.31202.CDS.686

29. Peptidoglycan subunit synthesis
   Peptidoglycan polymer (n-1 subunits) + proton + Undecaprenyl-diphospho-N-acetylmuramoyl-(N-acetylglucosamine)-L-ala-D-glu-meso-2,6-diaminopimeloyl-D-ala-D-ala → Peptidoglycan polymer (n subunits) + Carbon dioxide + Undecaprenyl diphosphate  (cytosol)
   Genes: g.31202.CDS.2069 or g.31202.CDS.1304 or g.31202.CDS.1260

30. undecaprenyl-diphosphatase
   Water + Undecaprenyl diphosphate → proton + hydrogenphosphate + Undecaprenyl phosphate  (cytosol)
   Genes: g.31202.CDS.2680

31. phospho-N-acetylmuramoyl-pentapeptide-transferase (gamma-glutamate), EC 2.7.8.13
   UDP-N-acetylmuramoyl-L-alanyl-gamma-D-glutamyl-L-lysyl-D-alanyl-D-alanine + Undecaprenyl phosphate → Undecaprenyl-diphospho-N-acetylmuramoyl-L-alanyl-gamma-D-glutamyl-L-lysyl-D-alanyl-D-alanine + UMP  (cytosol)
   Genes: g.31202.CDS.1787

32. UDP-N-acetylglucosamine-N-acetylmuramyl-(pentapeptide)pyrophosphoryl-undecaprenol N-acetylglucosamine transferase, EC 2.4.1.227
   Undecaprenyl-diphospho-N-acetylmuramoyl-L-alanyl-gamma-D-glutamyl-L-lysyl-D-alanyl-D-alanine + UDP-N-acetyl-alpha-D-glucosamine(2-) → proton + Undecaprenyl-diphospho-N-acetylmuramoyl-(N-acetylglucosamine)-L-alanyl-gamma-D-glutamyl-L-lysyl-D-alanyl-D-alanine + UDP  (cytosol)
   Genes: g.31202.CDS.931

33. glutamine synthetase (uaaGgla), EC 6.3.1.2, 6.3.5.-
   ATP + Ammonium + Undecaprenyl-diphospho-N-acetylmuramoyl-(N-acetylglucosamine)-L-alanyl-gamma-D-glutamyl-L-lysyl-D-alanyl-D-alanine → ADP + proton + hydrogenphosphate + Undecaprenyl-diphospho-N-acetylmuramoyl-(N-acetylglucosamine)-L-alanyl-D-isoglutaminyl-L-lysyl-D-alanyl-D-alanine  (cytosol)
   Genes: g.31202.CDS.686

34. Undecaprenyl diphosphate synthase, EC 2.5.1, 2.5.1.31, 2.5.1.
   Farnesyl diphosphate + 8 Isopentenyl diphosphate → 8 Diphosphate + Undecaprenyl diphosphate  (cytosol)
   Genes: unknown gene

Genes: g.31202.CDS.1787, g.31202.CDS.2626, g.31202.CDS.2761, g.31202.CDS.742, g.31202.CDS.313, 1217674.3.peg.1680, g.31202.CDS.686, g.31202.CDS.2518, g.31202.CDS.2069, g.31202.CDS.1304, g.31202.CDS.1260, 1217674.3.peg.1737, g.31202.CDS.1344, g.31202.CDS.1678, g.31202.CDS.931, g.31202.CDS.1266, g.31202.CDS.1547, g.31202.CDS.2779, g.31202.CDS.2680, g.31202.CDS.1813